succinate fermentation to butanoate in an organism or community that the file does not name
Subsystem of MGYG000314960.gff (ParkinsonLab/ChickenGIT_modeling), a genome-scale metabolic model of an organism or community that the file does not name. It holds 5 reactions and 1 gene.

- Acetate + Butyryl-CoA ⇌ Acetyl-CoA + Butyrate in the cytosol. Butanoyl-CoA:acetate CoA-transferase (EC 2.8.3.1, 2.8.3.8), encoded by MGYG000314960_8_42586_41039. KEGG R01179; MetaNetX MNXR106854.
- Acetate + Acetoacetyl-CoA ⇌ Acetyl-CoA + Acetoacetate in the cytosol. Acetoacetyl-CoA:acetate CoA-transferase (EC 2.8.3.1, 2.8.3.8), encoded by MGYG000314960_8_42586_41039. KEGG R01359; MetaNetX MNXR95193.
- H+ + Acetyl-CoA + 3-Hydroxy-5-oxohexanoate ⇌ Acetate + 3-Hydroxy-5-oxohexanoyl-CoA in the cytosol. 3-hydroxy-5-oxohexanoyl-CoA:acetate CoA-transferase (EC 2.8.3.1, 2.8.3.8), encoded by MGYG000314960_8_42586_41039. KEGG R07832; MetaNetX MNXR111417.
- Acetate + Acyl-CoA → H+ + Acetyl-CoA + Alkanate in the cytosol. Acyl-CoA:acetate CoA-transferase (EC 2.8.3.1, 2.8.3.8), encoded by MGYG000314960_8_42586_41039. KEGG R00393; MetaNetX MNXR106511.
- Acetyl-CoA + Hexanoate ⇌ Acetate + Hexanoyl-CoA in the cytosol. Acetyl-CoA:hexanoate-CoA transferase (EC 2.8.3.1, 2.8.3.8), encoded by MGYG000314960_8_42586_41039.